One subsystem of 2702.299 (emmamglass/Gardnerella_Pangenome), a genome-scale metabolic model of Gardnerella vaginalis: 13 reactions and 17 genes.
The model file names no subsystems; reactions are grouped by the subsystem or pathway that their identifiers have in BiGG, VMH, KEGG or MetaCyc, so a group may be only a fragment of its pathway.
Gene identifiers with a prefix, such as pth:PTH_0951, appear to be sequence matches in KEGG and can belong to other species.

1. S-Adenosyl-L-Methionine:Cobalt-Precorrin-5B (C1)-Methyltransferase, EC 2.1.1.195
   S-Adenosyl-L-methionine + Cobalt-precorrin 5B <-> S-Adenosyl-homocysteine + Cobalt-precorrin 6 + H+  (cytosol)
   Genes: pth:PTH_0951 or fpra:CG447_11805

2. rxn07588, EC 2.1.1.-, 2.1.1.132
   S-Adenosyl-L-methionine + Cobalt-precorrin 6B <-> Cobalt-precorrin 7 + S-Adenosyl-homocysteine + H+  (cytosol)
   Genes: lcy:LC20004_04140 or mja:MJ_0391 or clj:CLJU_c31900

3. adenosylcobyric acid synthase (glutamine-hydrolysing), EC 6.3.5.10
   Adenosyl cobyrinate diamide + 4 H2O + 4 ATP + 4 L-Glutamine <-> Adenosylcobyric acid + 4 ADP + 4 Phosphate + 4 L-Glutamate + 4 H+  (cytosol)
   Genes: mfv:Mfer_0413

4. Glutamate--Trna Ligase, EC 6.1.1.17, 6.1.1.24
   tRNA-Glu + ATP + L-Glutamate <-> L-Glutamyl-tRNA-Glu + PPi + AMP + H+  (cytosol)
   Genes: lre:Lreu_1201

5. CobT, EC 2.4.2.21
   Dimethylbenzimidazole + Nicotinate ribonucleotide <-> alpha-Ribazole 5'-phosphate + H+ + Niacin  (cytosol)
   Genes: bpl:BURPS1106A_1037

6. alpha-ribazole 5-phosphate phosphatase, EC 3.1.3.73
   H2O + alpha-Ribazole 5'-phosphate -> alpha-Ribazole + Phosphate  (cytosol)
   Genes: thep:DYI95_010310 or leq:BCB68_03430 or myn:MyAD_17835 or sri:SELR_20680

7. (S)-4-Amino-5-oxopentanoate 4,5-aminomutase, EC 5.4.3.8
   L-Glutamate1-semialdehyde <-> 5-Aminolevulinate  (cytosol)
   Genes: nfa:NFA_14400

8. Anaerobic Cobalt Chelatase, EC 4.99.1.3
   Co2+ + Sirohydrochlorin <-> Cobalt-precorrin 2 + 2 H+  (cytosol)
   Genes: kal:KALB_1452

9. Bilirubin:oxygen oxidoreductase, EC 1.3.3.5
   2 Bilirubin + O2 -> 2 Biliverdin + 2 H2O  (cytosol)
   Genes: pue:FV140_01735

10. Uroporphyrinogen Iii Decarboxylase, EC 4.1.1.37
   UroporphyrinogenIII + 4 H+ -> CoproporphyrinogenIII + 4 CO2  (cytosol)
   Genes: lor:AYI71_04555

11. RXN-10642, EC 4.1.1.37
   UroporphyrinogenI + 4 H+ -> CoproporphyrinogenI + 4 CO2  (cytosol)
   Genes: lor:AYI71_04555

12. Protoporphyrinogen-IX:oxygen oxidoreductase, EC 1.3.3.4
   2 ProtoporphyrinogenIX + 3 O2 <-> 6 H2O + 2 Protoporphyrin  (cytosol)

13. FCLT, EC 4.99.1.1
   Protoporphyrin + Fe2+ <-> Heme + 2 H+  (cytosol)
   Genes: lrr:N134_08570

Subsystem: Porphyrin and chlorophyll metabolism